D-Glutamine and D-glutamate metabolism in Spiroplasma kunkelii CR2-3x
Subsystem of KBase model GCF_001274875.1, a genome-scale metabolic model of Spiroplasma kunkelii CR2-3x. It holds 3 reactions.
The model file names no subsystems; reactions are grouped by the subsystem or pathway that their identifiers have in BiGG, VMH, KEGG or MetaCyc, so a group may be only a fragment of its pathway.

1. glutamate racemase (rxn00193_c0), EC 5.1.1.3
   L-Glutamate => D-Glutamate  (cytosol)

2. UDP-N-acetylmuramoyl-L-alanine:D-glutamate ligase(ADP-forming) (rxn02008_c0), EC 6.3.2.9
   ATP + D-Glutamate + UDP-N-acetylmuramoyl-L-alanine => ADP + Phosphate + H+ + UDP-N-acetylmuramoyl-L-alanyl-D-glutamate  (cytosol)

3. UDP-N-acetylmuramate:L-alanine ligase (ADP-forming) (rxn02286_c0), EC 6.3.2.8
   ATP + L-Alanine + UDP-MurNAc => ADP + Phosphate + H+ + UDP-N-acetylmuramoyl-L-alanine  (cytosol)